Organism: Rattus norvegicus
Category: Metabolic
Propagated by homology from PW017130

Description:
A triglyceride (TG, triacylglycerol, TAG, or triacylglyceride) is an ester derived from glycerol and three fatty acids. Triglycerides are the main constituents of body fat in humans and other animals, as well as vegetable fat. They are also present in the blood to enable the bidirectional transference of adipose fat and blood glucose from the liver, and are a major component of human skin oils. (Wikipedia) De novo biosynthesis of triglycerides is also known as the phosphatidic acid pathway, and it is mainly associated with the liver and adipose tissue. All membrane-localized enzymes are coloured dark green in the image. First, dihydroxyacetone phosphate (or glycerone phosphate) from glycolysis is used by the cytosolic enzyme glycerol-3-phosphate dehydrogenase [NAD(+)] to synthesize sn-glycerol 3-phosphate. Second, the mitochondrial outer membrane enzyme glycerol-3-phosphate acyltransferase esterifies an acyl-group to the sn-1 position of sn-glycerol 3-phosphate to form 1-acyl-sn-glycerol 3-phosphate (lysophosphatidic acid or LPA). The next three steps are localized to the endoplasmic reticulum membrane. The enzyme 1-acyl-sn-glycerol-3-phosphate acyltransferase converts LPA into phosphatidic acid (1,2-diacyl-sn-glycerol 3-phosphate) by esterifying an acyl-group to the sn-2 position of the glycerol backbone. Next, magnesium-dependent phosphatidate phosphatase catalyzes the conversion of phosphatidic acid into diacylglycerol. Last, the enzyme diacylglycerol O-acyltransferase synthesizes triacylglycerol from diacylglycerol and a fatty acyl-CoA.

Reactions among these elements:
1. PA(14:0/16:0) + Water => DG(14:0/16:0/0:0) + Phosphate; enzyme: Phosphatidate phosphatase
2. DG(14:0/16:0/0:0) + Myristoleoyl-CoA => TG(14:0/16:0/14:1(9Z)) + Coenzyme A; enzyme: Diacylglycerol O-acyltransferase
3. Dihydroxyacetone phosphate + NADH => Glycerol 3-phosphate + NAD; enzyme: Glycerol-3-phosphate dehydrogenase [NAD(+)], cytoplasmic
4. Tetradecanoyl-CoA  + Glycerol 3-phosphate => Coenzyme A + LysoPA(14:0/0:0); enzyme: Glycerol-3-phosphate acyltransferase (Gpat2), glycerol-3-phosphate acyltransferase

Proteins:
Glycerol-3-phosphate dehydrogenase [NAD(+)], cytoplasmic (Gpd1, Q5I0F4)

Metabolites:
Coenzyme A; DG(14:0/16:0/0:0); Dihydroxyacetone phosphate; Glycerol 3-phosphate; Hydrogen Ion; LysoPA(14:0/0:0); Myristoleoyl-CoA; NAD; NADH; PA(14:0/16:0); Phosphate; Tetradecanoyl-CoA ; TG(14:0/16:0/14:1(9Z)); Water

Pathway: De Novo Triacylglycerol Biosynthesis TG(14:0/16:0/14:1(9Z)) (PW169032)